Streptococcus_pneumoniae_R6_SEED_model (yw595/SEED): genome-scale metabolic model of Streptococcus pneumoniae R6
File Opt171101.1.xml in the GitHub repository yw595/SEED.

The model has 890 reactions, 925 metabolites and 560 genes. Metabolites by compartment: cytosol 768, extracellular 157.

Subsystems (reactions, genes):
- Reactions with no subsystem: 459, 313
- Exchange and demand reactions: 79, 0
- Fatty Acid Biosynthesis FASII: 26, 11
- pyrimidine conversions: 21, 14
- Methionine Biosynthesis: 18, 12
- Purine conversions: 18, 12
- Branched-Chain Amino Acid Biosynthesis: 14, 9
- Folate Biosynthesis: 13, 8
- De Novo Purine Biosynthesis: 11, 12
- Mevalonate Branch of Isoprenoid Biosynthesis: 9, 9
- Formaldehyde assimilation: Ribulose monophosphate pathway: 9, 8
- Tryptophan synthesis: 8, 7
- Riboflavin, FMN and FAD metabolism: 8, 5
- NAD and NADP cofactor biosynthesis global: 7, 7
- Common Pathway For Synthesis of Aromatic Compounds (DAHP synthase to chorismate): 7, 9
- Sialic Acid Metabolism: 7, 8
- Lactose and Galactose Uptake and Utilization: 7, 10
- Glycerol and Glycerol-3-phosphate Uptake and Utilization: 7, 6
- Coenzyme A Biosynthesis: 7, 6
- Pterin biosynthesis: 6, 2
- Thiamin biosynthesis: 6, 8
- Lysine Biosynthesis DAP Pathway: 6, 6
- Pentose phosphate pathway: 5, 6
- Glycolysis and Gluconeogenesis: 5, 5
- Deoxyribose and Deoxynucleoside Catabolism: 5, 4
- Glutamine, Glutamate, Aspartate and Asparagine Biosynthesis: 5, 6
- Polyamine Metabolism: 5, 5
- Proline Synthesis: 5, 4
- MLST: 5, 4
- Fermentations: Mixed acid: 4, 5
- dTDP-rhamnose synthesis: 4, 4
- L-fucose utilization: 4, 4
- Sucrose utilization: 4, 3
- Sucrose Metabolism: 4, 4
- Threonine and Homoserine Biosynthesis: 4, 4
- L-ascorbate utilization (and related gene clusters): 4, 4
- Phenylalanine and Tyrosine Branches from Chorismate: 4, 2
- Beta-Glucoside Metabolism: 3, 5
- Arginine Biosynthesis: 3, 3
- Inositol catabolism: 2, 1
- Chitin and N-acetylglucosamine utilization: 2, 2
- Pyruvate Alanine Serine Interconversions: 2, 5
- Alanine biosynthesis: 2, 2
- Carotenoids: 2, 1
- Pyridoxin (Vitamin B6) Biosynthesis: 2, 3
- Threonine anaerobic catabolism gene cluster: 2, 3
- Methylglyoxal Metabolism: 2, 2
- Glycerolipid and Glycerophospholipid Metabolism in Bacteria: 2, 4
- Chorismate Synthesis: 2, 2
- Teichoic and lipoteichoic acids biosynthesis: 1, 1
- n-Phenylalkanoic acid degradation: 1, 1
- Isoleucine degradation: 1, 1
- Dihydroxyacetone kinases: 1, 1
- Methicillin resistance in Staphylococci: 1, 1
- D-ribose utilization: 1, 1
- Mannitol Utilization: 1, 1
- CMP-N-acetylneuraminate Biosynthesis: 1, 1
- D-Tagatose and Galactitol Utilization: 1, 1
- Nudix proteins (nucleoside triphosphate hydrolases): 1, 1
- Fructose utilization: 1, 2
- Mannose Metabolism: 1, 1
- LOS core oligosaccharide biosynthesis: 1, 1
- Pyruvate metabolism I: anaplerotic reactions, PEP: 1, 1
- N-linked Glycosylation in Bacteria: 1, 2
- Maltose and Maltodextrin Utilization: 1, 1
- Pyruvate metabolism II: acetyl-CoA, acetogenesis from pyruvate: 1, 1
- Di-Inositol-Phosphate biosynthesis: 1, 1
- Fructooligosaccharides(FOS) and Raffinose Utilization: 1, 1
- Arginine and Ornithine Degradation: 1, 2
- Leucine Degradation and HMG-CoA Metabolism: 1, 1
- Phenylalanine synthesis: 1, 1
- Butanol Biosynthesis: 1, 2
- One-carbon metabolism by tetrahydropterines: 1, 1
- Fermentations: Lactate: 1, 1
- Ubiquinone Biosynthesis: 1, 1
- Trehalose Uptake and Utilization: 1, 1
- Hexitol degradation: 1, 1
- Calvin-Benson cycle: 1, 1
- Siderophore enterobactin biosynthesis and ferric enterbactin transport: 1, 1
- Serine-glyoxylate cycle: 1, 1
- Propanediol utilization: 1, 1
- Menaquinone and Phylloquinone Biosynthesis: 1, 1
- Lipid A-Ara4N pathway ( Polymyxin resistance ): 1, 1
- tRNA processing: 1, 6
- Murein hydrolase regulation and cell death: 1, 1
- Glu-tRNA(Gln) transamidation: 1, 1
- Glycolate, glyoxylate interconversions: 1, 1
- Glyoxylate bypass: 1, 1
- Serine Biosynthesis: 1, 2
- tRNA modification Archaea Henri: 1, 1
- Heme and Siroheme Biosynthesis: 1, 1
- Biotin biosynthesis: 1, 1
- D-Galacturonate Utilization: 1, 1

Biomass reaction Biomass: 40 H2O + 40 ATP + 3.97519e-06 NAD + 3.55139e-06 NADP + 3.44448e-06 CoA + 1.49522e-05 PPi + 3.36089e-06 FAD + 1.06975e-05 Pyridoxal phosphate + 6.59544e-06 S-Adenosyl-L-methionine + 7.60572e-06 AMP + 4.78469e-05 Mn2+ + 5.9673e-06 GDP + 4.04858e-05 Zn2+ + 5.06073e-06 GTP + 8.59993e-06 GSH + 8.17261e-06 CMP + 2.74123e-05 Sulfate + 5.48246e-06 CTP + 6.22123e-06 TPP + 4.17711e-05 Cu2+ + 6.57895e-05 Ca2+ + 5.94036e-06 Tetrahydrofolate + 6.56254e-06 CDP + 7.5188e-05 Cl- + 2.92398e-05 Putrescine + 7.26956e-06 GMP + 4.4603e-05 Co2+ + 5.58722e-06 10-Formyltetrahydrofolate + 6.74764e-05 K+ + 6.99888e-06 Riboflavin + 0.000109649 Mg_Mg + 1.77809e-05 Spermidine + 5.75838e-06 5-Methyltetrahydrofolate + 1.42401e-05 Bactoprenyl diphosphate + 4.69925e-05 Fe2+ + 4.69925e-05 fe3 + 9.86497e-07 tcam + 0.025 DNA + 0.05 mRNA + 0.5 Protein + 7.37137e-06 ACP + 1.60875e-05 Phosphatidylglycerol dioctadecanoyl + 6.6387e-06 Peptidoglycan polymer (n subunits) + 1.57353e-06 glycerol teichoic acid (n=45), linked, unsubstituted + 1.13852e-06 glycerol teichoic acid (n=45), linked, D-ala substituted + 8.40653e-07 glycerol teichoic acid (n=45), linked, glucose substituted + 1.66889e-05 Diisoheptadecanoylphosphatidylglycerol + 1.66889e-05 Dianteisoheptadecanoylphosphatidylglycerol + 2.84803e-06 Stearoyllipoteichoic acid (n=24), linked, unsubstituted + 2.8654e-06 Isoheptadecanoyllipoteichoic acid (n=24), linked, unsubstituted + 2.8654e-06 Anteisoheptadecanoyllipoteichoic acid (n=24), linked, unsubstituted + 1.54653e-06 Stearoyllipoteichoic acid (n=24), linked, glucose substituted + 1.55164e-06 Isoheptadecanoyllipoteichoic acid (n=24), linked, glucose substituted + 1.55164e-06 Anteisoheptadecanoyllipoteichoic acid (n=24), linked, glucose substituted + 1.38621e-06 Stearoyllipoteichoic acid (n=24), linked, N-acetyl-D-glucosamine + 1.39031e-06 Isoheptadecanoyllipoteichoic acid (n=24), linked, N-acetyl-D-glucosamine + 1.39031e-06 Anteisoheptadecanoyllipoteichoic acid (n=24), linked, N-acetyl-D-glucosamine + 2.08063e-06 Stearoyllipoteichoic acid (n=24), linked, D-alanine substituted + 2.08988e-06 Isoheptadecanoyllipoteichoic acid (n=24), linked, D-alanine substituted + 2.08988e-06 Anteisoheptadecanoyllipoteichoic acid (n=24), linked, D-alanine substituted + 8.54993e-06 Stearoylcardiolipin (B. subtilis) + 8.89047e-06 Isoheptadecanoylcardiolipin (B. subtilis) + 8.89047e-06 Anteisoheptadecanoylcardiolipin (B. subtilis) => 40 ADP + 40 Phosphate + 40 H+ + Biomass + 7.37137e-06 apo-ACP + 1.01914e-05 Peptidoglycan polymer (n-1 subunits)